One subsystem of ecModel_batch (SysBioChalmers/EnzymeConstrained_humanModels), a genome-scale metabolic model of Homo sapiens: 183 reactions and 116 genes.
The model file names no subsystems; reactions are grouped by the subsystem or pathway that their identifiers have in BiGG, VMH, KEGG or MetaCyc, so a group may be only a fragment of its pathway.

- alkyl-glycerone-3-phosphate + fatty acid-LD-TG2 pool → 2-acyl-1-alkyl-sn-glycero-3-phosphate + H2O in the cytosol. HMR_7597, encoded by PLD1 or PLD3 or PLD2 or PLD4.
- 1-alkyl-2-acylglycerophosphoethanolamine + H+ + NADPH + O2 → 2 H2O + NADP+ + O-1-alk-1-enyl-2-acyl-sn-glycero-3-phosphoethanolamine in the cytosol. HMR_7601 (EC 1.14.99.19), no gene assigned.
- ATP + glycerol → pmet_HMR_0448 in the mitochondria. (arm), encoded by GK5 or GK2 or GK or GK3.
- 1,2-diacylglycerol-bile-PC pool + CDP-choline + H+ → pmet_HMR_0468 in the cytosol. (arm), encoded by CHPT1 or CEPT1.
- DHAP [cytosol] + H+ [cytosol] + NADPH [cytosol] + 1.15741e-06 prot_P21695 [extracellular] → NADP+ [cytosol] + sn-glycerol-3-phosphate [cytosol]. (No1), encoded by GPD1.
- CDP-diacylglycerol-LD-PI pool [cytosol] + sn-glycerol-3-phosphate [cytosol] + 2.31481e-05 prot_Q32NB8 [extracellular] → CMP [cytosol] + H+ [cytosol] + PGP-CL pool [cytosol]. Phosphatidyl-CMP: Glycerophosphate Phosphatidyltransferase (No1), encoded by PGS1.
- H2O [cytosol] + PGP-CL pool [cytosol] + 1.07666e-06 prot_Q8WUK0 [extracellular] → Pi [cytosol] + PG-CL pool [cytosol]. Phosphatidylglycerol Phosphate Phosphatase (Homo Sapiens) (No1), encoded by PTPMT1.
- CDP-diacylglycerol-LD-PI pool [cytosol] + PG-CL pool [cytosol] + 67.7507 prot_Q9UJA2 [extracellular] → CL pool [cytosol] + CMP [cytosol] + H+ [cytosol]. Cardiolipin Synthase (Homo Sapiens) (No1), encoded by CRLS1.
- DHAP + H+ + NADH → pmet_HMR_0479 in the cytosol. (arm), encoded by GPD1L or GPD1.
- DHAP + H+ + NADH → pmet_HMR_0481 in the peroxisome. (arm), encoded by GPD1L or GPD1.
- DHAP [cytosol] + ubiquinol [mitochondria] + 8.34168e-06 prot_P43304 [extracellular] → sn-glycerol-3-phosphate [cytosol] + ubiquinone [mitochondria]. (No1), encoded by GPD2.
- DHAP [cytosol] + FADH2 [cytosol] + 8.34168e-06 prot_P43304 [extracellular] → FAD [cytosol] + sn-glycerol-3-phosphate [cytosol]. (No1), encoded by GPD2.
- acyl-CoA-CL pool + sn-glycerol-3-phosphate → pmet_HMR_0579 in the mitochondria. (arm), encoded by GPAM or GPAT3 or GPAT4 or GPAT2.
- 1-acylglycerol-3P-CL pool + acyl-CoA-CL pool → pmet_HMR_0580 in the mitochondria. (arm), encoded by ABHD5 or AGPAT4 or MBOAT2 or AGPAT5 or AGPAT3 or AGPAT2 or MBOAT1 or LCLAT1 or AGPAT1.
- CTP + phosphatidate-CL pool → pmet_HMR_0581 in the mitochondria. (arm), encoded by CDS2 or CDS1.
- CDP-diacylglycerol-CL pool [mitochondria] + sn-glycerol-3-phosphate [mitochondria] + 2.31481e-05 prot_Q32NB8 [extracellular] → CMP [mitochondria] + PGP-CL pool [mitochondria]. (No1), encoded by PGS1.
- H2O + PGP-CL pool → PG-CL pool + Pi in the mitochondria. HMR_0584 (EC 3.1.3.27), encoded by CDS2 or CDS1.
- CDP-diacylglycerol-CL pool [mitochondria] + PG-CL pool [mitochondria] + 67.7507 prot_Q9UJA2 [extracellular] → CL pool [mitochondria] + CMP [mitochondria]. (No1), encoded by CRLS1.
- 1-acylglycerol-3P-LD-PC pool + acyl-CoA-LD-PC pool → pmet_HMR_0589 in the cytosol. (arm), encoded by ABHD5 or AGPAT4 or MBOAT2 or AGPAT5 or AGPAT3 or AGPAT2 or MBOAT1 or LCLAT1 or AGPAT1.
- 1-acylglycerol-3P-LD-PE pool + acyl-CoA-LD-PE pool → pmet_HMR_0590 in the cytosol. (arm), encoded by ABHD5 or AGPAT4 or MBOAT2 or AGPAT5 or AGPAT3 or AGPAT2 or MBOAT1 or LCLAT1 or AGPAT1.
- 1-acylglycerol-3P-LD-PS pool + acyl-CoA-LD-PS pool → pmet_HMR_0591 in the cytosol. (arm), encoded by ABHD5 or AGPAT4 or MBOAT2 or AGPAT5 or AGPAT3 or AGPAT2 or MBOAT1 or LCLAT1 or AGPAT1.
- 1-acylglycerol-3P-LD-PI pool + acyl-CoA-LD-PI pool → pmet_HMR_0592 in the cytosol. (arm), encoded by ABHD5 or AGPAT4 or MBOAT2 or AGPAT5 or AGPAT3 or AGPAT2 or MBOAT1 or LCLAT1 or AGPAT1.
- 1-acylglycerol-3P-LD-SM pool + acyl-CoA-LD-SM pool → pmet_HMR_0593 in the cytosol. (arm), encoded by ABHD5 or AGPAT4 or MBOAT2 or AGPAT5 or AGPAT3 or AGPAT2 or MBOAT1 or LCLAT1 or AGPAT1.
- 1-acylglycerol-3P-bile-PC pool + acyl-CoA-bile-PC pool → pmet_HMR_0594 in the cytosol. (arm), encoded by ABHD5 or AGPAT4 or MBOAT2 or AGPAT5 or AGPAT3 or AGPAT2 or MBOAT1 or LCLAT1 or AGPAT1.
- H2O + phosphatidate-LD-PC pool → pmet_HMR_0597 in the cytosol. (arm), encoded by PLPP1 or LPIN2 or PLPPR2 or PLPPR4 or PLPPR3 or LPIN3 or LPIN1 or PLPP2 or PLPP5 or PLPP3 or PLPP4.
- H2O + phosphatidate-LD-PE pool → pmet_HMR_0598 in the cytosol. (arm), encoded by PLPP1 or LPIN2 or PLPPR2 or PLPPR4 or PLPPR3 or LPIN3 or LPIN1 or PLPP2 or PLPP5 or PLPP3 or PLPP4.
- H2O + phosphatidate-LD-PS pool → pmet_HMR_0599 in the cytosol. (arm), encoded by PLPP1 or LPIN2 or PLPPR2 or PLPPR4 or PLPPR3 or LPIN3 or LPIN1 or PLPP2 or PLPP5 or PLPP3 or PLPP4.
- H2O + phosphatidate-LD-PI pool → pmet_HMR_0600 in the cytosol. (arm), encoded by PLPP1 or LPIN2 or PLPPR2 or PLPPR4 or PLPPR3 or LPIN3 or LPIN1 or PLPP2 or PLPP5 or PLPP3 or PLPP4.
- H2O + phosphatidate-LD-SM pool → pmet_HMR_0601 in the cytosol. (arm), encoded by PLPP1 or LPIN2 or PLPPR2 or PLPPR4 or PLPPR3 or LPIN3 or LPIN1 or PLPP2 or PLPP5 or PLPP3 or PLPP4.
- H2O + phosphatidate-bile-PC pool → pmet_HMR_0602 in the cytosol. (arm), encoded by PLPP1 or LPIN2 or PLPPR2 or PLPPR4 or PLPPR3 or LPIN3 or LPIN1 or PLPP2 or PLPP5 or PLPP3 or PLPP4.
- CDP-diacylglycerol-LD-PI pool + PPi → pmet_HMR_0607 in the cytosol. (arm), encoded by CDS2 or CDS1.
- CDP-diacylglycerol-LD-PI pool [cytosol] + inositol [cytosol] + 2.04248e-05 prot_O14735 [extracellular] → CMP [cytosol] + PI pool [cytosol]. (No1), encoded by CDIPT.
- H2O + PI pool → pmet_PAILPALM_HSPLA2 in the cytosol. Formation of 1-Palmitoylglycerophosphoinositol by Phospholipase A2 (arm), encoded by PLA2G3 or PLA2G4A or PLA2G12A or PLA2G5 or PLA2G2F or PLA2G6 or PLA2G2A or PLA2G4B.
- H2O + PI pool → pmet_PAILAR_HSPLA2 in the cytosol. Formation of 1-Arachidonoylglycerophosphoinositol by Phospholipase A2 (arm), encoded by PLA2G3 or PLA2G4A or PLA2G12A or PLA2G5 or PLA2G2F or PLA2G6 or PLA2G2A or PLA2G4B.
- CDP-diacylglycerol-LD-PI pool [endoplasmic reticulum] + inositol [endoplasmic reticulum] + 2.04248e-05 prot_O14735 [extracellular] → CMP [endoplasmic reticulum] + PI pool [endoplasmic reticulum]. (No1), encoded by CDIPT.
- CO2 [cytosol] + PE-PS-LD pool [cytosol] + 0.00520833 prot_Q9UG56 [extracellular] → PS-LD pool [cytosol]. (No1), encoded by PISD.
- PS-LD pool [cytosol] + 0.00520833 prot_Q9UG56 [extracellular] → CO2 [cytosol] + PE-LD pool [cytosol]. (No1), encoded by PISD.
- PE-LD pool [cytosol] + serine [cytosol] + 0.000333333 prot_Q9BVG9 [extracellular] → ethanolamine [cytosol] + PS-LD pool [cytosol]. (No1), encoded by PTDSS2.
- ATP + ethanolamine → pmet_HMR_0648 in the cytosol. (arm), encoded by CHKB or CHKA or ETNK1 or ETNK2.
- H2O + PS-LD pool → pmet_HMR_0660 in the cytosol. (arm), encoded by PLD1 or PLD3 or PLD2 or PLD4.
- H2O [cytosol] + PS-LD pool [cytosol] + 0.000298686 prot_O14939 [extracellular] → H+ [cytosol] + phosphatidate-LD-TAG pool [cytosol] + serine [cytosol]. Phospholipase D (No1), encoded by PLD2.
- CTP + H+ + phosphatidate-LD-TAG pool → pmet_CDS in the cytosol. Phosphatidate Cytidylyltransferase (arm), encoded by CDS2 or CDS1.
- ADP + H+ + phosphatidate-LD-TAG pool → pmet_DAGK_hs_REV in the cytosol. Diacylglycerol Phosphate Kinase (Homo Sapiens) (reversible) (arm), encoded by DGKG or DGKA or DGKD or DGKH or DGKB or DGKQ or DGKZ or DGKE.
- H+ [cytosol] + phosphatidate-LD-TAG pool [cytosol] + serine [cytosol] + 0.000298686 prot_O14939 [extracellular] → H2O [cytosol] + PS-LD pool [cytosol]. Phospholipase D (reversible) (No1), encoded by PLD2.
- PC-LD pool [cytosol] + serine [cytosol] + 0.000333333 prot_P48651 [extracellular] → choline [cytosol] + PS-LD pool [cytosol]. (No1), encoded by PTDSS1.
- ATP + choline → pmet_HMR_0636 in the cytosol. (arm), encoded by CHKB or CHKA.
- acetyl-CoA [cytosol] + choline [cytosol] + 4.97512e-06 prot_P28329 [extracellular] → acetylcholine [cytosol] + CoA [cytosol]. (No1), encoded by CHAT.
- acetylcholine + H2O → pmet_HMR_0641 in the cytosol. (arm), encoded by ACHE or BCHE.
- H2O + PE-LD pool → pmet_HMR_0642 in the cytosol. (arm), encoded by PLD1 or PLD3 or PLD2 or PLD4.
- H2O + PE-LD pool → pmet_HMR_0643 in the cytosol. (arm), encoded by PLA2G10 or PLA2G3 or PLA2G4C or PLA2G4A or PLA2G2D or PLA2G12A or PLA2G5 or PLA2G2F or PLA2G4D or PLB1 or PLA2G4F or JMJD7-PLA2G4B or PLA2G1B or PLAAT3 or PLA2G6 or PLA2G2C or PLA2G2A or PLA2G2E or PLA2G4B.
- PE-LD pool [cytosol] + SAM [cytosol] + 9.7012e-06 prot_Q9UBM1 [extracellular] → PE-NME-LD pool [cytosol] + SAH [cytosol]. (No1), encoded by PEMT.
- PE-NME-LD pool [cytosol] + SAM [cytosol] + 9.7012e-06 prot_Q9UBM1 [extracellular] → PPE-NME2-LD pool [cytosol] + SAH [cytosol]. (No1), encoded by PEMT.
- H+ [cytosol] + PPE-NME2-LD pool [cytosol] + SAM [cytosol] + 9.7012e-06 prot_Q9UBM1 [extracellular] → PC-LD pool [cytosol] + SAH [cytosol]. (No1), encoded by PEMT.
- H2O + PC-LD pool → pmet_HMR_0629 in the cytosol. (arm), encoded by PLD1 or PLD3 or PLD2 or PLD4 or PLD6.
- H2O + PC-LD pool → pmet_HMR_0630 in the cytosol. (arm), encoded by PLA2G10 or PLA2G3 or PLA2G4C or PLA2G4A or PLA2G2D or PLA2G12A or PLA2G5 or PLA2G2F or PLA2G4D or PLB1 or PLA2G4F or JMJD7-PLA2G4B or PLA2G1B or PLAAT3 or PLA2G6 or PLA2G2C or PLA2G2A or PLA2G2E or PLA2G4B.
- cholesterol [cytosol] + PC-LD pool [cytosol] + 3.31016e-06 prot_P04180 [extracellular] → 2-lysolecithin pool [cytosol] + cholesterol-ester pool [cytosol]. (No1), encoded by LCAT.
- 2-lysolecithin pool + acyl-CoA-LD-PC pool → pmet_HMR_0632 in the cytosol. (arm), encoded by LPCAT2 or LPCAT3 or LPCAT1 or LPCAT4.
- 2-lysolecithin pool + H2O → pmet_HMR_0633 in the cytosol. (arm), encoded by LYPLA2 or PNPLA6 or PLA2G15 or LGALS13 or CLC or PLA2G4A or LYPLA1 or PNPLA7 or PNPLA8 or PLB1 or ASPG or CLCF1.
- 2-lysolecithin pool + H2O → pmet_LPASE in the cytosol. Lysophospholipase (arm), encoded by LGALS13 or CLC or PLA2G4A.
- H2O + PC-LD pool → pmet_PLA2_2 in the cytosol. Phospholipase A2 (arm), encoded by PLA2G3 or PLA2G4A or PLA2G12A or PLA2G5 or PLA2G2F or PLA2G6 or PLA2G2A or PLA2G4B.
- ceramide pool + PC-LD pool → pmet_SMS1 in the cytosol. Sphingomyelin Synthase, Formation of Sm (D18:1/14:0) (arm), encoded by SGMS2 or SGMS1.
- ceramide pool + PC-LD pool → pmet_SMS10 in the cytosol. Sphingomyelin Synthase, Formation of Sm (D18:1/21:0) (arm), encoded by SGMS2 or SGMS1.
- ceramide pool + PC-LD pool → pmet_SMS11 in the cytosol. Sphingomyelin Synthase, Formation of Sm (D18:1/22:1) (arm), encoded by SGMS2 or SGMS1.
- ceramide pool + PC-LD pool → pmet_SMS12 in the cytosol. Sphingomyelin Synthase, Formation of Sm (D18:1/22:0) (arm), encoded by SGMS2 or SGMS1.
- ceramide pool + PC-LD pool → pmet_SMS16 in the cytosol. Sphingomyelin Synthase, Formation of Sm (D18:1/23:0) (arm), encoded by SGMS2 or SGMS1.
- ceramide pool + PC-LD pool → pmet_SMS13 in the cytosol. Sphingomyelin Synthase, Formation of Sm (D18:0/24:1) (arm), encoded by SGMS2 or SGMS1.
- ceramide pool + PC-LD pool → pmet_SMS14 in the cytosol. Sphingomyelin Synthase, Formation of Sm (D18:0/24:0) (arm), encoded by SGMS2 or SGMS1.
- ceramide pool + PC-LD pool → pmet_SMS15 in the cytosol. Sphingomyelin Synthase, Formation of Sm (D18:0/24:0) (arm), encoded by SGMS2 or SGMS1.
- ceramide pool + PC-LD pool → pmet_SMS2 in the cytosol. Sphingomyelin Synthase, Formation of Sm (D18:1/15:0) (arm), encoded by SGMS2 or SGMS1.
- ceramide pool + PC-LD pool → pmet_SMS3 in the cytosol. Sphingomyelin Synthase, Formation of Sm (D18:1/16:1) (arm), encoded by SGMS2 or SGMS1.
- ceramide pool + PC-LD pool → pmet_SMS4 in the cytosol. Sphingomyelin Synthase, Formation of Sm (D18:1/16:0) (arm), encoded by SGMS2 or SGMS1.
- ceramide pool + PC-LD pool → pmet_SMS5 in the cytosol. Sphingomyelin Synthase, Formation of Sm (D18:1/17:0) (arm), encoded by SGMS2 or SGMS1.
- ceramide pool + PC-LD pool → pmet_SMS6 in the cytosol. Sphingomyelin Synthase, Formation of Sm (D18:1/18:0) (arm), encoded by SGMS2 or SGMS1.
- ceramide pool + PC-LD pool → pmet_SMS7 in the cytosol. Sphingomyelin Synthase, Formation of Sm (D18:1/18:1) (arm), encoded by SGMS2 or SGMS1.
- ceramide pool + PC-LD pool → pmet_SMS8 in the cytosol. Sphingomyelin Synthase, Formation of Sm (D18:1/20:1) (arm), encoded by SGMS2 or SGMS1.
- ceramide pool + PC-LD pool → pmet_SMS9 in the cytosol. Sphingomyelin Synthase, Formation of Sm (D18:1/20:0) (arm), encoded by SGMS2 or SGMS1.
- H2O + PC-LD pool → pmet_PCHOLMYR_HSPLA2 in the cytosol. Formation of 1-Myristoylglycerophosphocholine by Phospholipase A2 (arm), encoded by PLA2G3 or PLA2G4A or PLA2G12A or PLA2G5 or PLA2G2F or PLA2G6 or PLA2G2A or PLA2G4B.
- H2O + PC-LD pool → pmet_PCHOLOLE_HSPLA2 in the cytosol. Formation of 1-Oleoylglycerophosphocholine (Delta 9) by Phospholipase A2 (arm), encoded by PLA2G3 or PLA2G4A or PLA2G12A or PLA2G5 or PLA2G2F or PLA2G6 or PLA2G2A or PLA2G4B.
- H2O + PC-LD pool → pmet_PCHOLPALME_HSPLA2 in the cytosol. Formation of 1-Palmitoleoylglycerophosphocholine (Delta 9) by Phospholipase A2 (arm), encoded by PLA2G3 or PLA2G4A or PLA2G12A or PLA2G5 or PLA2G2F or PLA2G6 or PLA2G2A or PLA2G4B.
- H2O + PC-LD pool → pmet_PCHOLPALM_HSPLA2 in the cytosol. Formation of 1-Palmitoylglycerophosphocholine by Phospholipase A2 (arm), encoded by PLA2G3 or PLA2G4A or PLA2G12A or PLA2G5 or PLA2G2F or PLA2G6 or PLA2G2A or PLA2G4B.
- H2O + PC-LD pool → pmet_PCHOLSTE_HSPLA2 in the cytosol. Formation of 1-Stearoylglycerophosphocholine by Phospholipase A2 (arm), encoded by PLA2G3 or PLA2G4A or PLA2G12A or PLA2G5 or PLA2G2F or PLA2G6 or PLA2G2A or PLA2G4B.
- H2O + PC-LD pool → pmet_PCHOL2LINL_HSPLA2 in the cytosol. Formation of 2-Linoleoylglycerophosphocholine by Phospholipase A2 (arm), encoded by PLA2G3 or PLA2G4A or PLA2G12A or PLA2G5 or PLA2G2F or PLA2G6 or PLA2G2A or PLA2G4B.
- H2O + PC-LD pool → pmet_PCHOL2OLE_HSPLA2 in the cytosol. Formation of 2-Oleoylglycerophosphocholine by Phospholipase A2 (arm), encoded by PLA2G3 or PLA2G4A or PLA2G12A or PLA2G5 or PLA2G2F or PLA2G6 or PLA2G2A or PLA2G4B.
- H2O + PC-LD pool → pmet_PCHOL2PALM_HSPLA2 in the cytosol. Formation of 2-Palmitoylglycerophosphocholine by Phospholipase A2 (arm), encoded by PLA2G3 or PLA2G4A or PLA2G12A or PLA2G5 or PLA2G2F or PLA2G6 or PLA2G2A or PLA2G4B.
- H2O + PC-LD pool → pmet_PCHOL2STE_HSPLA2 in the cytosol. Formation of 2-Stearoylglycerophosphocholine by Phospholipase A2 (arm), encoded by PLA2G3 or PLA2G4A or PLA2G12A or PLA2G5 or PLA2G2F or PLA2G6 or PLA2G2A or PLA2G4B.
- H2O + PC-LD pool → pmet_PCHOLN15_HSPLA2 in the cytosol. Formation of 1-Pentadecanoylglycerophosphocholine, Sn1-Lpc (15:0) by Phospholipase A2 (arm), encoded by PLA2G3 or PLA2G4A or PLA2G12A or PLA2G5 or PLA2G2F or PLA2G6 or PLA2G2A or PLA2G4B.
- H2O + PC-LD pool → pmet_PCHOLAR_HSPLA2 in the cytosol. Formation of 1-Arachidonoyl-Glycero-3-Phosphocholine by Phospholipase A2 (arm), encoded by PLA2G3 or PLA2G4A or PLA2G12A or PLA2G5 or PLA2G2F or PLA2G6 or PLA2G2A or PLA2G4B.
- H2O + PC-LD pool → pmet_PCHOLN183_HSPLA2 in the cytosol. Formation of 1-Octadeca-Trienoylglycerophosphocholine, Sn1-Lpc (18:3, Delta 9, 12, 15) by Phospholipase A2 (arm), encoded by PLA2G3 or PLA2G4A or PLA2G12A or PLA2G5 or PLA2G2F or PLA2G6 or PLA2G2A or PLA2G4B.
- H2O + PC-LD pool → pmet_PCHOLN1836_HSPLA2 in the cytosol. Formation of 1-Octadeca-Trienoylglycerophosphocholine, Sn1-Lpc (18:3, Delta 6, 9, 12) by Phospholipase A2 (arm), encoded by PLA2G3 or PLA2G4A or PLA2G12A or PLA2G5 or PLA2G2F or PLA2G6 or PLA2G2A or PLA2G4B.
- H2O + PC-LD pool → pmet_PCHOLN19_HSPLA2 in the cytosol. Formation of 1-NoNADecanoylglycerophosphocholine, Sn1-Lpc (19:0) by Phospholipase A2 (arm), encoded by PLA2G3 or PLA2G4A or PLA2G12A or PLA2G5 or PLA2G2F or PLA2G6 or PLA2G2A or PLA2G4B.
- H2O + PC-LD pool → pmet_PCHOLN201_HSPLA2 in the cytosol. Formation of 1-Eicosenoylglycerophosphocholine (Delta 11) , Sn1-Lpc (20:1) by Phospholipase A2 (arm), encoded by PLA2G3 or PLA2G4A or PLA2G12A or PLA2G5 or PLA2G2F or PLA2G6 or PLA2G2A or PLA2G4B.
- H2O + PC-LD pool → pmet_PCHOLN204_HSPLA2 in the cytosol. Formation of 1-Eicosatetraenoylglycerophosphocholine (Delta 8, 11, 14, 17), Sn1-Lpc (20:4) by Phospholipase A2 (arm), encoded by PLA2G3 or PLA2G4A or PLA2G12A or PLA2G5 or PLA2G2F or PLA2G6 or PLA2G2A or PLA2G4B.
- H2O + PC-LD pool → pmet_PCHOLN205_HSPLA2 in the cytosol. Formation of 1-Eicosapentenoylglycerophosphocholine (Delta 5, 8, 11, 14, 17), Sn1-Lpc (20:5) by Phospholipase A2 (arm), encoded by PLA2G3 or PLA2G4A or PLA2G12A or PLA2G5 or PLA2G2F or PLA2G6 or PLA2G2A or PLA2G4B.
- H2O + PC-LD pool → pmet_PCHOLN224_HSPLA2 in the cytosol. Formation of 1-Docosatetraenoylglycerophosphocholine (Delta 7, 10, 13, 16), Sn1-Lpc (22:4) by Phospholipase A2 (arm), encoded by PLA2G3 or PLA2G4A or PLA2G12A or PLA2G5 or PLA2G2F or PLA2G6 or PLA2G2A or PLA2G4B.
- H2O + PC-LD pool → pmet_PCHOLN225_HSPLA2 in the cytosol. Formation of 1-Docosapentenoylglycerophosphocholine (Delta 7, 10, 13, 16, 19), Sn1-Lpc (22:5)-W3 by Phospholipase A2 (arm), encoded by PLA2G3 or PLA2G4A or PLA2G12A or PLA2G5 or PLA2G2F or PLA2G6 or PLA2G2A or PLA2G4B.
- H2O + PC-LD pool → pmet_PCHOLN2254_HSPLA2 in the cytosol. Formation of 1-Docosapentenoylglycerophosphocholine (Delta 4, 7, 10, 13, 16), Sn1-Lpc (22:5)-W6 by Phospholipase A2 (arm), encoded by PLA2G3 or PLA2G4A or PLA2G12A or PLA2G5 or PLA2G2F or PLA2G6 or PLA2G2A or PLA2G4B.
- H2O + PC-LD pool → pmet_PCHOLN226_HSPLA2 in the cytosol. Formation of 1-Docosahexenoylglycerophosphocholine (Delta 4, 7, 10, 13, 16, 19), Sn1-Lpc (22:6) by Phospholipase A2 (arm), encoded by PLA2G3 or PLA2G4A or PLA2G12A or PLA2G5 or PLA2G2F or PLA2G6 or PLA2G2A or PLA2G4B.
- H2O + PC-LD pool → pmet_PCHOLN203_HSPLA2 in the cytosol. Formation of 1-Dihomo-Linolenoylglycerophosphocholine (20:3, Delta 8, 11, 14), Lysopc A C20:3 by Phospholipase A2 (arm), encoded by PLA2G3 or PLA2G4A or PLA2G12A or PLA2G5 or PLA2G2F or PLA2G6 or PLA2G2A or PLA2G4B.
- H2O + PC-LD pool → pmet_PCHOLN24_HSPLA2 in the cytosol. Formation of 1-Lignocericylglycerophosphocholine (24:0), Lysopc A C24 by Phospholipase A2 (arm), encoded by PLA2G3 or PLA2G4A or PLA2G12A or PLA2G5 or PLA2G2F or PLA2G6 or PLA2G2A or PLA2G4B.
- H2O + PC-LD pool → pmet_PCHOLN261_HSPLA2 in the cytosol. Formation of Lysopc A C26:1 (Delta 5) by Phospholipase A2 (arm), encoded by PLA2G3 or PLA2G4A or PLA2G12A or PLA2G5 or PLA2G2F or PLA2G6 or PLA2G2A or PLA2G4B.
- H2O + PC-LD pool → pmet_PCHOLN281_HSPLA2 in the cytosol. Formation of Lysopc A C28:1 (Delta 5) by Phospholipase A2 (arm), encoded by PLA2G3 or PLA2G4A or PLA2G12A or PLA2G5 or PLA2G2F or PLA2G6 or PLA2G2A or PLA2G4B.
- H2O + PC-LD pool → pmet_PCHOLN28_HSPLA2 in the cytosol. Formation of Lysopc A C28:0 by Phospholipase A2 (arm), encoded by PLA2G3 or PLA2G4A or PLA2G12A or PLA2G5 or PLA2G2F or PLA2G6 or PLA2G2A or PLA2G4B.
- H2O + PC-LD pool → pmet_PCHOLDOC_HSPLA2 in the cytosol. Formation of 1-Docosahexaenoylglycerophosphocholine by Phospholipase A2 (arm), encoded by PLA2G3 or PLA2G4A or PLA2G12A or PLA2G5 or PLA2G2F or PLA2G6 or PLA2G2A or PLA2G4B.
- H2O + PC-LD pool → pmet_PCHOLDEIC_HSPLA2 in the cytosol. Formation of 1-Eicosadienoylglycerophosphocholine (Delta 11, 14) by Phospholipase A2 (arm), encoded by PLA2G3 or PLA2G4A or PLA2G12A or PLA2G5 or PLA2G2F or PLA2G6 or PLA2G2A or PLA2G4B.
- H2O + PC-LD pool → pmet_PCHOLDET_HSPLA2 in the cytosol. Formation of 1-Eicosatrienoylglycerophosphocholine (Delta 11, 14, 17) by Phospholipase A2 (arm), encoded by PLA2G3 or PLA2G4A or PLA2G12A or PLA2G5 or PLA2G2F or PLA2G6 or PLA2G2A or PLA2G4B.
- H2O + PC-LD pool → pmet_PCHOLHEP_HSPLA2 in the cytosol. Formation of 1-Heptadecanoylglycerophosphocholine by Phospholipase A2 (arm), encoded by PLA2G3 or PLA2G4A or PLA2G12A or PLA2G5 or PLA2G2F or PLA2G6 or PLA2G2A or PLA2G4B.
- H2O + PE-LD pool → pmet_PEOLE_HSPLA2 in the cytosol. Formation of 1-Oleoylglycerophosphoethanolamine (Delta 9) by Phospholipase A2 (arm), encoded by PLA2G3 or PLA2G4A or PLA2G12A or PLA2G5 or PLA2G2F or PLA2G6 or PLA2G2A or PLA2G4B.
- H2O + PE-LD pool → pmet_PEPALM_HSPLA2 in the cytosol. Formation of 1-Palmitoylglycerophosphoethanolamine by Phospholipase A2 (arm), encoded by PLA2G3 or PLA2G4A or PLA2G12A or PLA2G5 or PLA2G2F or PLA2G6 or PLA2G2A or PLA2G4B.
- H2O + PE-LD pool → pmet_PE2LINL_HSPLA2 in the cytosol. Formation of 2-Linoleoylglycerophosphoethanolamine by Phospholipase A2 (arm), encoded by PLA2G3 or PLA2G4A or PLA2G12A or PLA2G5 or PLA2G2F or PLA2G6 or PLA2G2A or PLA2G4B.
- H2O + PE-LD pool → pmet_PEAR_HSPLA2 in the cytosol. Formation of 1-Arachidonoyl-Sn-Glycero-3-Phosphoethanolamine by Phospholipase A2 (arm), encoded by PLA2G3 or PLA2G4A or PLA2G12A or PLA2G5 or PLA2G2F or PLA2G6 or PLA2G2A or PLA2G4B.
- H2O + PE-LD pool → pmet_PE203_HSPLA2 in the cytosol. Formation of 1-Eicosatrienoylglycerophosphoethanolamine (Delta 11, 14, 17), Lpe (20:3) by Phospholipase A2 (arm), encoded by PLA2G3 or PLA2G4A or PLA2G12A or PLA2G5 or PLA2G2F or PLA2G6 or PLA2G2A or PLA2G4B.
- H2O + PE-LD pool → pmet_PE226_HSPLA2 in the cytosol. Formation of 1-Docosahexenoylglyceroethanolamine (Delta 4, 7, 10, 13, 16, 19), Lpe (22:6) by Phospholipase A2 (arm), encoded by PLA2G3 or PLA2G4A or PLA2G12A or PLA2G5 or PLA2G2F or PLA2G6 or PLA2G2A or PLA2G4B.
- H2O + PE-LD pool → pmet_PE224_HSPLA2 in the cytosol. Formation of 1-Docosatetraenoyglycerophosphoethanolamine (22:4, Delta 7, 10, 13, 16) by Phospholipase A2 (arm), encoded by PLA2G3 or PLA2G4A or PLA2G12A or PLA2G5 or PLA2G2F or PLA2G6 or PLA2G2A or PLA2G4B.
- H2O + PE-LD pool → pmet_PEDH203_HSPLA2 in the cytosol. Formation of 1-Dihomo-Linolenoylglycerophosphoethanolamine (20:3, Delta 8, 11, 14) by Phospholipase A2 (arm), encoded by PLA2G3 or PLA2G4A or PLA2G12A or PLA2G5 or PLA2G2F or PLA2G6 or PLA2G2A or PLA2G4B.
- H2O + PE-LD pool → pmet_PEDH12_HSPLA2 in the cytosol. Formation of 1-Didecanoylglycerophosphoethanolamine (C12:0 Pe) by Phospholipase A2 (arm), encoded by PLA2G3 or PLA2G4A or PLA2G12A or PLA2G5 or PLA2G2F or PLA2G6 or PLA2G2A or PLA2G4B.
- H2O + PE-LD pool → pmet_PEDH14_HSPLA2 in the cytosol. Formation of 1-Myristoylglycerophosphoethanolamine (C14:0 Pe) by Phospholipase A2 (arm), encoded by PLA2G3 or PLA2G4A or PLA2G12A or PLA2G5 or PLA2G2F or PLA2G6 or PLA2G2A or PLA2G4B.
- H2O + PE-LD pool → pmet_PEDH161_HSPLA2 in the cytosol. Formation of 1-Hexadecenoylglycerophosphoethanolamine (C16:1 Pe, Delta 9) by Phospholipase A2 (arm), encoded by PLA2G3 or PLA2G4A or PLA2G12A or PLA2G5 or PLA2G2F or PLA2G6 or PLA2G2A or PLA2G4B.
- H2O + PE-LD pool → pmet_PEDH13_HSPLA2 in the cytosol. Formation of 1-Tridecanoylglycerophosphoethanolamine (C13:0 Pe) by Phospholipase A2 (arm), encoded by PLA2G3 or PLA2G4A or PLA2G12A or PLA2G5 or PLA2G2F or PLA2G6 or PLA2G2A or PLA2G4B.
- H2O + PE-LD pool → pmet_PEDH15_HSPLA2 in the cytosol. Formation of 1-Pentadecanoylglycerophosphoethanolamine (C15:0 Pe) by Phospholipase A2 (arm), encoded by PLA2G3 or PLA2G4A or PLA2G12A or PLA2G5 or PLA2G2F or PLA2G6 or PLA2G2A or PLA2G4B.
- H2O + PE-LD pool → pmet_PEDH17_HSPLA2 in the cytosol. Formation of 1-Heptadecanoylglycerophosphoethanolamine (C17:0 Pe) by Phospholipase A2 (arm), encoded by PLA2G3 or PLA2G4A or PLA2G12A or PLA2G5 or PLA2G2F or PLA2G6 or PLA2G2A or PLA2G4B.
- H2O + PE-LD pool → pmet_PELINL_HSPLA2 in the cytosol. Formation of 1-Linoleoylglycerophosphoethanolamine (Delta 9, 12) by Phospholipase A2 (arm), encoded by PLA2G3 or PLA2G4A or PLA2G12A or PLA2G5 or PLA2G2F or PLA2G6 or PLA2G2A or PLA2G4B.
- 1,2-diacylglycerol-LD-PC pool + CDP-choline + H+ → pmet_HMR_0625 in the cytosol. (arm), encoded by CHPT1 or CEPT1.
- H2O [cytosol] + sn-glycerol-3-PC [cytosol] + 1.26263e-06 prot_Q9NPB8 [extracellular] → choline [cytosol] + sn-glycerol-3-phosphate [cytosol]. (No1), encoded by GPCPD1.
- 1-acyl-PE pool + acyl-CoA-LD-PE pool → pmet_HMR_0644 in the cytosol. (arm), encoded by LPCAT2 or LPCAT3 or LPCAT1 or LPCAT4.
- 1-acyl-PE pool + H2O → pmet_HMR_0645 in the cytosol. (arm), encoded by LYPLA2 or PNPLA6 or PLA2G15 or LGALS13 or CLC or PLA2G4A or LYPLA1 or PNPLA7 or PNPLA8 or PLB1 or ASPG or CLCF1.
- H2O [cytosol] + sn-glycerol-3-PE [cytosol] + 1.26263e-06 prot_Q9NPB8 [extracellular] → ethanolamine [cytosol] + sn-glycerol-3-phosphate [cytosol]. (No1), encoded by GPCPD1.
- ethanolamine-phosphate [cytosol] + H2O [cytosol] + 0.000122369 prot_Q8TCT1 [extracellular] → ethanolamine [cytosol] + Pi [cytosol]. (No1), encoded by PHOSPHO1.
- CTP [cytosol] + ethanolamine-phosphate [cytosol] + 0.00111111 prot_Q99447 [extracellular] → CDP-ethanolamine [cytosol] + PPi [cytosol]. (No1), encoded by PCYT2.
- 1,2-diacylglycerol-LD-PE pool + CDP-ethanolamine → pmet_HMR_0614 in the cytosol. (arm), encoded by CEPT1 or SELENOI.
- 1,2-diacylglycerol-LD-PS pool + CDP-ethanolamine → pmet_HMR_0615 in the cytosol. (arm), encoded by CEPT1 or SELENOI.
- ethanolamine-phosphate [cytosol] + SAM [cytosol] + 0.00380518 prot_Q02318 [extracellular] → N-methylethanolamine-phosphate [cytosol] + SAH [cytosol]. (No1), encoded by CYP27A1.
- N-methylethanolamine-phosphate [cytosol] + SAM [cytosol] + 0.00380518 prot_Q02318 [extracellular] → phosphodimethylethanolamine [cytosol] + SAH [cytosol]. (No1), encoded by CYP27A1.
- H+ [cytosol] + phosphodimethylethanolamine [cytosol] + SAM [cytosol] + 0.00380518 prot_Q02318 [extracellular] → phosphocholine [cytosol] + SAH [cytosol]. (No1), encoded by CYP27A1.
- CTP + phosphocholine → pmet_HMR_0638 in the cytosol. (arm), encoded by PCYT1B or PCYT1A.
- H2O [cytosol] + phosphocholine [cytosol] + 0.000140292 prot_Q8TCT1 [extracellular] → choline [cytosol] + Pi [cytosol]. (No1), encoded by PHOSPHO1.
- acylglycerone-phosphate [peroxisome] + hexadecanol [peroxisome] + 2.89352e-08 prot_O00116 [extracellular] → alkyl-glycerone-3-phosphate [peroxisome] + palmitate [peroxisome]. (No1), encoded by AGPS.
- 2-acetyl-1-alkyl-sn-glycero-3-phosphocholine + H2O → pmet_HMR_7611 in the cytosol. (arm), encoded by PAFAH1B1 or PAFAH1B3 or PAFAH2 or ASPG or PAFAH1B2.
- 2-acetyl-1-alkyl-sn-glycero-3-phosphocholine + H2O + 7.50751e-06 prot_Q13093 → 1-organyl-2-lyso-sn-glycero-3-phosphocholine + acetate in the extracellular. (No1), encoded by PLA2G7.
- 1-organyl-2-lyso-sn-glycero-3-phosphocholine + acetyl-CoA → pmet_HMR_7613 in the cytosol. (arm), encoded by LPCAT2 or LPCAT1.
- ATP + glycerone + 6.0518e-05 prot_Q3LXA3 → ADP + DHAP in the extracellular. (No1), encoded by TKFC.
- acetylcholine + H2O → pmet_HMR_8421 in the extracellular. (arm), encoded by ACHE or BCHE.
- 2-acetyl-1-alkyl-sn-glycero-3-phosphocholine + H2O → pmet_HMR_8518 in the cytosol. (arm), encoded by PAFAH1B1 or PAFAH1B3 or PAFAH2 or ASPG or PAFAH1B2.
- 2-acetyl-1-alkyl-sn-glycero-3-phosphocholine + H2O + 7.50751e-06 prot_Q13093 → 1-alkyl-2-lysoglycerol-3-phosphocholine + acetate in the extracellular. (No1), encoded by PLA2G7.
- H2O + PC-LD pool → pmet_HMR_8523 in the Golgi apparatus. (arm), encoded by PLD1 or PLD3 or PLD2 or PLD4.
- H2O [cytosol] + sn-glycerol-3-PC [cytosol] + 4.2735e-06 prot_Q6UWR7 [extracellular] → glycerol [cytosol] + phosphocholine [cytosol]. (No1), encoded by ENPP6.
- ATP + glycerol → pmet_HMR_0450 in the cytosol. (arm), encoded by GK5 or GK2 or GK or GK3.
- 1,2-diacylglycerol-LD-TAG pool + ATP → pmet_DAGK in the cytosol. Diacylglycerol Phosphate Kinase (Homo Sapiens) (arm), encoded by DGKG or DGKA or DGKD or DGKH or DGKB or DGKQ or DGKZ or DGKE.
- PE-LD pool [endoplasmic reticulum] + 3 SAM [endoplasmic reticulum] + 9.7012e-06 prot_Q9UBM1 [extracellular] → 3 H+ [endoplasmic reticulum] + PC-LD pool [endoplasmic reticulum] + 3 SAH [endoplasmic reticulum]. Phosphatidylethanolamine N-Methyltransferase (No1), encoded by PEMT.
- H2O + PC-LD pool → pmet_HMR_8525 in the endoplasmic reticulum. (arm), encoded by PLD1 or PLD3 or PLD2 or PLD4.
- H2O + PC-LD pool → pmet_PLA2_2e in the extracellular. Phospholipase A2 (arm), encoded by PLA2G10 or PLA2G2D or PLA2G12A or PLA2G5 or PLA2G2F or PLA2G1B or PLA2G2A or PLA2G2E.
- H+ [mitochondria] + PS-LD pool [mitochondria] + 0.00520833 prot_Q9UG56 [extracellular] → CO2 [mitochondria] + PE-LD pool [mitochondria]. Phosphatidylserine Decarboxylase (No1), encoded by PISD.
- PE-LD pool [mitochondria] + 3 SAM [mitochondria] + 9.7012e-06 prot_Q9UBM1 [extracellular] → 3 H+ [mitochondria] + 3 SAH [mitochondria] + PC-LD pool [mitochondria]. Phosphatidylethanolamine N-Methyltransferase (No1), encoded by PEMT.
- H2O [mitochondria] + PC-LD pool [mitochondria] + 0.000298686 prot_Q13393 [extracellular] → choline [mitochondria] + H+ [mitochondria] + phosphatidate-LD-TAG pool [mitochondria]. Choline Phosphatase (No1), encoded by PLD1.
- CTP + H+ + phosphatidate-LD-TAG pool → pmet_CDSm in the mitochondria. Phosphatidate Cytidylyltransferase (arm), encoded by CDS2 or CDS1.
- alkyl-glycerone-3-phosphate [cytosol] + H+ [cytosol] + NADPH [cytosol] + 4.2735e-05 prot_P14550 [extracellular] → NADP+ [cytosol] + 1-Alkyl-Sn-Glycerol 3-Phosphate [cytosol]. Alcohol Dehydrogenase (NADP+) (No1), encoded by AKR1A1.
- H2O + 1,2-diacylglycerol-LD-TAG pool + 5.76358e-07 prot_P06858 → H+ + R Total + 1-Linoleoylglycerol in the extracellular. Lipase, Extracellular, Formation of 1-Linoleoylglycerol (No1), encoded by LPL.
- H2O + 1,2-diacylglycerol-LD-TAG pool + 5.76358e-07 prot_P06858 → H+ + R Total + 1-Oleoylglycerol in the extracellular. Lipase, Extracellular, Formation of 1-Oleoylglycerol (No1), encoded by LPL.
- H2O + 1,2-diacylglycerol-LD-TAG pool + 5.76358e-07 prot_P06858 → H+ + R Total + 1-Palmitoylglycerol in the extracellular. Lipase, Extracellular, Formation of 1-Palmitoylglycerol (No1), encoded by LPL.
- H2O + 1,2-diacylglycerol-LD-TAG pool + 5.76358e-07 prot_P06858 → H+ + R Total + 1-Stearoylglycerol in the extracellular. Lipase, Extracellular, Formation of 1-Stearoylglycerol (No1), encoded by LPL.
- H2O + 1,2-diacylglycerol-LD-TAG pool + 5.76358e-07 prot_P06858 → H+ + R Total + 1-Arachidonoyl Glycerol in the extracellular. Lipase, Extracellular, Formation of 1-Linoleoylglycerol (No1), encoded by LPL.
- H2O [cytosol] + sn-glycerol-3-PC [cytosol] + 1.26263e-06 prot_Q9NPB8 [extracellular] → choline [cytosol] + H+ [cytosol] + Glycerol 2-Phosphate [cytosol]. Glycerophosphocholine Phosphodiesterase (No1), encoded by GPCPD1.
- H2O + 1-Arachidonoyl-Sn-Glycero-3-Phosphoethanolamine → pmet_ARACHETH in the extracellular. Formation of O-Arachidonoyl Ethanolamine (arm), encoded by PLD1 or PLD2.
- H2O + 1-Didecanoylglycerophosphoethanolamine (C12:0 Pe) → pmet_DIDECAETH in the extracellular. Formation of C12:0-Ethanolamide (arm), encoded by PLD1 or PLD2.
- H2O + 1-Dihomo-Linolenoylglycerophosphoethanolamine (20:3, Delta 8, 11, 14) → pmet_DIHOLINETH in the extracellular. Formation of Dihomo-Gamma-Linolenoyl Ethanolamide (arm), encoded by PLD1 or PLD2.
- H2O + 1-Docosahexenoylglyceroethanolamine (Delta 4, 7, 10, 13, 16, 19), Lpe (22:6) → pmet_DOCOHEXETHc in the extracellular. Formation of Docosahexaenoyl Ethanolamide (arm), encoded by PLD1 or PLD2.
- H2O + 1-Docosatetraenoyglycerophosphoethanolamine (22:4, Delta 7, 10, 13, 16) → pmet_DOCTETETH in the extracellular. Formation of Docosatetraenoyl Ethanolamide (22:4, Delta 7, 10, 13, 16) (arm), encoded by PLD1 or PLD2.
- H2O + 1-Pentadecanoylglycerophosphoethanolamine (C15:0 Pe) → pmet_HEPDECETH in the extracellular. Formation of Heptadecanoyl Thanolamide (C17:0) (arm), encoded by PLD1 or PLD2.
- H2O + 1-Hexadecenoylglycerophosphoethanolamine (C16:1 Pe, Delta 9) → pmet_HEXDECEETH in the extracellular. Formation of C16:1-Ethanolamide (arm), encoded by PLD1 or PLD2.
- H2O + 1-Oleoylglycerophosphoethanolamine (Delta 9) → pmet_OLEETH in the extracellular. Formation of Oleoyl Ethanolamide (arm), encoded by PLD1 or PLD2.
- H2O + 1-Linoleoylglycerophosphoethanolamine (Delta 9,12) → pmet_PELINETH in the extracellular. Formation of Linoleoyl Ethanolamide (arm), encoded by PLD1 or PLD2.
- H2O + 1-Pentadecanoylglycerophosphoethanolamine (C15:0 Pe) → pmet_PENDECAETH in the extracellular. Formation of Pentadecanoyl Thanolamide (C15:0) (arm), encoded by PLD1 or PLD2.
- H2O + 1-Palmitoylglycerophosphoethanolamine → pmet_PEPALM in the extracellular. Formation of Palmitoylethanolamide (arm), encoded by PLD1 or PLD2.
- H2O + 1-Stearoylglycerophosphoethanolamine → pmet_STEETH in the extracellular. Formation of Stearoyl Ethanolamide (arm), encoded by PLD1 or PLD2.
- H2O + 1-Didecanoylglycerophosphoethanolamine (C12:0 Pe) → pmet_TETDECAETH in the extracellular. Formation of C14:0-Ethanolamide (arm), encoded by PLD1 or PLD2.
- H2O + 1-Tridecanoylglycerophosphoethanolamine (C13:0 Pe) → pmet_TRIDECETH in the extracellular. Formation of C13:0-Ethanolamide (arm), encoded by PLD1 or PLD2.
- CTP + phosphatidate-LD-PI pool → pmet_HMR_0607_REV in the cytosol. (reversible) (arm), encoded by CDS2 or CDS1.
- 1-acylglycerol-3P-LD-TG1 pool [cytosol] + NADP+ [cytosol] + 2.08385e-07 prot_P14550 [extracellular] → acylglycerone-phosphate [cytosol] + H+ [cytosol] + NADPH [cytosol]. (No1), encoded by AKR1A1.
- acylglycerone-phosphate [cytosol] + H+ [cytosol] + NADPH [cytosol] + 4.2735e-05 prot_P14550 [extracellular] → 1-acylglycerol-3P-LD-TG1 pool [cytosol] + NADP+ [cytosol]. (reversible) (No1), encoded by AKR1A1.
- acetylcholine [nucleus] + CoA [nucleus] + 4.97512e-06 prot_P28329 [extracellular] → acetyl-CoA [nucleus] + choline [nucleus]. (No1), encoded by CHAT.
- acetyl-CoA [nucleus] + choline [nucleus] + 4.97512e-06 prot_P28329 [extracellular] → acetylcholine [nucleus] + CoA [nucleus]. (reversible) (No1), encoded by CHAT.
- 1,2-diacylglycerol-LD-TAG pool [nucleus] + ATP [nucleus] + 1.20773e-05 prot_Q13574 [extracellular] → ADP [nucleus] + H+ [nucleus] + phosphatidate-LD-TAG pool [nucleus]. Diacylglycerol Phosphate Kinase (Homo Sapiens) (No1), encoded by DGKZ.
- ADP [nucleus] + H+ [nucleus] + phosphatidate-LD-TAG pool [nucleus] + 1.20773e-05 prot_Q13574 [extracellular] → 1,2-diacylglycerol-LD-TAG pool [nucleus] + ATP [nucleus]. Diacylglycerol Phosphate Kinase (Homo Sapiens) (reversible) (No1), encoded by DGKZ.
- H2O + PC-LD pool → pmet_PCHOLLINL_HSPLA2 in the cytosol. Formation of 1-Linoleoylglycerophosphocholine (Delta 9, 12) by Phospholipase A2 (arm), encoded by PLA2G3 or PLA2G4A or PLA2G12A or PLA2G5 or PLA2G2F or PLA2G6 or PLA2G2A or PLA2G4B.

Subsystem: Glycerophospholipid metabolism